Cardiolipin Biosynthesis CL(a-13:0/i-12:0/a-13:0/i-19:0)[rac] (SMP0375153)

Organism: Homo sapiens
Category: Metabolite Pathway / Metabolic

Summary
Cardiolipin (CL) is an important component of the inner mitochondrial membrane where it constitutes about 20% of the total lipid composition. It is essential for the optimal function of numerous enzymes that are involved in mitochondrial energy metabolism (Wikipedia). Cardiolipin biosynthesis occurs mainly in the mitochondria, but there also exists an alternative synthesis route for CDP-diacylglycerol that takes place in the endoplasmic reticulum. This second route may supplement this pathway. All membrane-localized enzymes are coloured dark green in the image. First, dihydroxyacetone phosphate (or glycerone phosphate) from glycolysis is used by the cytosolic enzyme glycerol-3-phosphate dehydrogenase [NAD(+)] to synthesize sn-glycerol 3-phosphate. Second, the mitochondrial outer membrane enzyme glycerol-3-phosphate acyltransferase esterifies an acyl-group to the sn-1 position of sn-glycerol 3-phosphate to form 1-acyl-sn-glycerol 3-phosphate (lysophosphatidic acid or LPA). Third, the enzyme 1-acyl-sn-glycerol-3-phosphate acyltransferase converts LPA into phosphatidic acid (PA or 1,2-diacyl-sn-glycerol 3-phosphate) by esterifying an acyl-group to the sn-2 position of the glycerol backbone. PA is then transferred to the inner mitochondrial membrane to continue cardiolipin synthesis. Fourth, magnesium-dependent phosphatidate cytidylyltransferase catalyzes the conversion of PA into CDP-diacylglycerol. Fifth, CDP-diacylglycerol--glycerol-3-phosphate 3-phosphatidyltransferase synthesizes phosphatidylglycerophosphate (PGP). Sixth, phosphatidylglycerophosphatase and protein-tyrosine phosphatase dephosphorylates PGP to form phosphatidylglycerol (PG). Last, cardiolipin synthase catalyzes the synthesis of cardiolipin by transferring a phosphatidyl group from a second CDP-diacylglycerol to PG. It requires a divalent metal cation cofactor.

Reactions among these elements
1. Dihydroxyacetone phosphate + NADH => Glycerol 3-phosphate + NAD; enzyme: Glycerol-3-phosphate dehydrogenase [NAD(+)], cytoplasmic (GPD1)
2. Anteisotridecanoyl-CoA + Glycerol 3-phosphate => Coenzyme A + LysoPA(a-13:0/0:0); enzyme: Glycerol-3-phosphate acyltransferase (GPAM)
3. LysoPA(a-13:0/0:0) + Isododecanoyl-CoA => PA(a-13:0/i-12:0) + Coenzyme A; enzyme: 1-Acyl-sn-glycerol-3-phosphate acyltransferase epsilon (AGPAT5)
4. Cytidine triphosphate + PA(a-13:0/i-12:0) => Pyrophosphate + CDP-DG(a-13:0/i-12:0); enzyme: Phosphatidate cytidylyltransferase 2 (CDS2)
5. CDP-DG(a-13:0/i-12:0) + Glycerol 3-phosphate => PGP(a-13:0/i-12:0) + Cytidine monophosphate; enzyme: CDP-diacylglycerol--glycerol-3-phosphate 3-phosphatidyltransferase, mitochondrial (PGS1)

Proteins
Glycerol-3-phosphate dehydrogenase [NAD(+)], cytoplasmic (GPD1, P21695); 1-Acyl-sn-glycerol-3-phosphate acyltransferase epsilon (AGPAT5, Q9NUQ2); Phosphatidate cytidylyltransferase 2 (CDS2, O95674); CDP-diacylglycerol--glycerol-3-phosphate 3-phosphatidyltransferase, mitochondrial (PGS1, Q32NB8); Phosphatidylglycerophosphatase and protein-tyrosine phosphatase 1 (PTPMT1, Q8WUK0); Cardiolipin synthase (CRLS1, Q9UJA2); Glycerol-3-phosphate acyltransferase

Genes in the diagram
GPAM

Metabolites
Anteisotridecanoyl-CoA; CDP-DG(a-13:0/i-12:0); CDP-DG(a-13:0/i-19:0); Coenzyme A; Cytidine monophosphate; Cytidine triphosphate; Dihydroxyacetone phosphate; Glycerol 3-phosphate; Hydrogen Ion; Isododecanoyl-CoA; LysoPA(a-13:0/0:0); NAD; NADH; PA(a-13:0/i-12:0); PG(16:0/16:0); PGP(a-13:0/i-12:0); Phosphate; Pyrophosphate; Water

References
PMID 16678169, PMID 21173190, PMID 22409430, PMID 18238778, PMID 16460752, PMID 24549054, PMID 7772607, PMID 14702039, PMID 17974005